One subsystem of akk_GCF_018847155.1 (Zhangjyfree/fast-mic-manuscript), a genome-scale metabolic model of an organism or community that the file does not name: 3 reactions.

1. L-Leucine:2-oxoglutarate aminotransferase, EC 2.6.1.42
   2-Oxoglutarate + L-Leucine <=> L-Glutamate + 4MOP  (cytosol)

2. L-Valine:2-oxoglutarate aminotransferase, EC 2.6.1.42
   2-Oxoglutarate + L-Valine <=> L-Glutamate + 3-Methyl-2-oxobutanoate  (cytosol)

3. L-Isoleucine:2-oxoglutarate aminotransferase, EC 2.6.1.42
   2-Oxoglutarate + L-Isoleucine <=> L-Glutamate + 3MOP  (cytosol)

Subsystem: L-leucine degradation IV (Stickland reaction)